One subsystem of Lactobacillus rhamnosus strain LR5 (Tjmoutinho/Lactobacillus), a genome-scale metabolic model of Lacticaseibacillus rhamnosus: 4 reactions and 2 genes.
The model file names no subsystems; reactions are grouped by the subsystem or pathway that their identifiers have in BiGG, VMH, KEGG or MetaCyc, so a group may be only a fragment of its pathway.

- H2O + H+ + Cyromazine <-> NH3 + N-Cyclopropylammeline in the cytosol. rxn04779 (EC 3.5.4.-), encoded by 47715_._310_._peg_._1447.
- H2O + H+ + N-Cyclopropylammeline <-> NH3 + N-Cyclopropylammelide in the cytosol. rxn04780 (EC 3.5.4.-), encoded by 47715_._310_._peg_._1447.
- H2O + H+ + N-Cyclopropylammelide <-> Cyanuric acid + Cyclopropylamine in the cytosol. rxn04781 (EC 3.5.4.-), encoded by 47715_._310_._peg_._1447.
- H2O + Biuret <-> NH3 + Allophanate in the cytosol. biuret amidohydrolase (EC 3.5.1.84), encoded by 47715_._310_._peg_._1277.

Subsystem: Atrazine degradation